A KEGG organism pathway
Organism: Pectobacterium atrosepticum SCRI1043 (Prokaryotes > Bacteria > Enterobacteria > Pectobacterium) (part 3 of 3)
The steps and any description are KEGG's general ones. This genome's genes are matched to them by orthology.

[Further reactions]
CDP-diacylglycerol <=> Phosphatidylserine. CDP-diacylglycerol + L-Serine <=> CMP + Phosphatidylserine (R01800, EC 2.7.8.8). Catalysed by CDP-diacylglycerol---serine O-phosphatidyltransferase: pssA (ECA3520).
Phosphatidylserine <=> Phosphatidylethanolamine. Phosphatidylserine <=> Phosphatidylethanolamine + CO2 (R02055, EC 4.1.1.65). Catalysed by phosphatidylserine decarboxylase: psd (ECA3966).
Phosphatidate <=> CDP-diacylglycerol. CTP + Phosphatidate <=> Diphosphate + CDP-diacylglycerol (R01799, EC 2.7.7.41). Catalysed by phosphatidate cytidylyltransferase: cdsA (ECA1037).
Phosphatidate <=> 1-Acyl-sn-glycerol 3-phosphate. Phosphatidate + CoA <=> 1-Acyl-sn-glycerol 3-phosphate + Acyl-CoA (R02241, EC 2.3.1.51). Catalysed by 1-acyl-sn-glycerol-3-phosphate acyltransferase: plsC (ECA0346).
1,2-Diacyl-sn-glycerol <=> Phosphatidate. ATP + 1,2-Diacyl-sn-glycerol <=> ADP + Phosphatidate (R02240, EC 2.7.1.107). Catalysed by diacylglycerol kinase (ATP): dgkA (ECA0629).
Phosphatidylcholine <=> (9Z,12Z,15Z)-Octadecatrienoic acid. Phosphatidylcholine + H2O <=> 1-Acyl-sn-glycero-3-phosphocholine + (9Z,12Z,15Z)-Octadecatrienoic acid (R07859, EC 3.1.1.4). Catalysed by phospholipase A1/A2: pldA (ECA4173).
Phosphatidylcholine <=> (9Z,12Z,15Z)-Octadecatrienoic acid. Phosphatidylcholine + H2O <=> 2-Acyl-sn-glycero-3-phosphocholine + (9Z,12Z,15Z)-Octadecatrienoic acid (R07860, EC 3.1.1.32). Catalysed by phospholipase A1/A2: pldA.
ADP <=> ATP. ATP + NDP <=> ADP + Nucleoside triphosphate (R00331, EC 2.7.4.6). Catalysed by nucleoside-diphosphate kinase: ndk (ECA3224).
L-Glutamate 5-semialdehyde <=> L-Glutamyl 5-phosphate. L-Glutamate 5-semialdehyde + Orthophosphate + NADP+ <=> L-Glutamyl 5-phosphate + NADPH + H+ (R03313, EC 1.2.1.41). Catalysed by glutamate-5-semialdehyde dehydrogenase: proA (ECA3462).
N-Acetyl-L-glutamate 5-semialdehyde <=> N-Acetyl-L-glutamate 5-phosphate. N-Acetyl-L-glutamate 5-semialdehyde + Orthophosphate + NADP+ <=> N-Acetyl-L-glutamate 5-phosphate + NADPH + H+ (R03443, EC 1.2.1.38). Catalysed by N-acetyl-gamma-glutamyl-phosphate reductase: argC (ECA0192).
L-Ornithine <=> Putrescine. L-Ornithine <=> Putrescine + CO2 (R00670, EC 4.1.1.17). Catalysed by ornithine decarboxylase: speC (ECA0967).
S-Adenosylmethioninamine + Putrescine <=> Spermidine. S-Adenosylmethioninamine + Putrescine <=> 5'-Methylthioadenosine + Spermidine (R01920, EC 2.5.1.16). Catalysed by spermidine synthase: speE (ECA3333).
sn-Glycerol 3-phosphate <=> Glycerone phosphate. sn-Glycerol 3-phosphate + NAD+ <=> Glycerone phosphate + NADH + H+ (R00842, EC 1.1.1.94). Catalysed by glycerol-3-phosphate dehydrogenase (NAD(P)+): gpsA (ECA0173).
sn-Glycerol 3-phosphate <=> Glycerone phosphate. sn-Glycerol 3-phosphate + NADP+ <=> Glycerone phosphate + NADPH + H+ (R00844, EC 1.1.1.94). Catalysed by glycerol-3-phosphate dehydrogenase (NAD(P)+): gpsA.
sn-Glycerol 3-phosphate <=> Glycerone phosphate. sn-Glycerol 3-phosphate + FAD <=> Glycerone phosphate + FADH2 (R00848, EC 1.1.5.3). Catalysed by glycerol-3-phosphate dehydrogenase: glpD (ECA4141), glpA (ECA4165); glycerol-3-phosphate dehydrogenase subunit B: glpB (ECA4164); glycerol-3-phosphate dehydrogenase subunit C: glpC (ECA4163).
sn-Glycerol 3-phosphate <=> 1-Acyl-sn-glycerol 3-phosphate. sn-Glycerol 3-phosphate + Acyl-CoA <=> 1-Acyl-sn-glycerol 3-phosphate + CoA (R00851, EC 2.3.1.15). Catalysed by glycerol-3-phosphate O-acyltransferase: plsB (ECA0628).
sn-Glycerol 3-phosphate <=> 1-Acyl-sn-glycerol 3-phosphate. Acyl phosphate + sn-Glycerol 3-phosphate <=> 1-Acyl-sn-glycerol 3-phosphate + Orthophosphate (R12241, EC 2.3.1.275). Catalysed by acyl phosphate:glycerol-3-phosphate acyltransferase: ECA3591.
D-Ribulose 5-phosphate <=> D-Xylulose 5-phosphate (R01529, EC 5.1.3.1). Catalysed by ribulose-phosphate 3-epimerase: rpe (ECA4089).
2-Polyprenyl-6-methoxyphenol <=> 2-Polyprenyl-6-methoxy-1,4-benzoquinone. 2-Polyprenyl-6-methoxyphenol + Oxygen <=> 2-Polyprenyl-6-methoxy-1,4-benzoquinone + H2O (R08773, EC 1.14.13.-). Catalysed by 2-octaprenyl-6-methoxyphenol hydroxylase: visB.
2-Polyprenyl-6-methoxy-1,4-benzoquinone <=> 2-Polyprenyl-3-methyl-6-methoxy-1,4-benzoquinone. 2-Polyprenyl-6-methoxy-1,4-benzoquinone + S-Adenosyl-L-methionine <=> 2-Polyprenyl-3-methyl-6-methoxy-1,4-benzoquinone + S-Adenosyl-L-homocysteine (R08774). Catalysed by demethylmenaquinone methyltransferase / 2-methoxy-6-polyprenyl-1,4-benzoquinol methylase: ubiE.
2-Polyprenyl-3-methyl-6-methoxy-1,4-benzoquinone <=> 2-Polyprenyl-3-methyl-5-hydroxy-6-methoxy-1,4-benzoquinone. 2-Polyprenyl-3-methyl-6-methoxy-1,4-benzoquinone + Reduced acceptor + Oxygen <=> 2-Polyprenyl-3-methyl-5-hydroxy-6-methoxy-1,4-benzoquinone + Acceptor + H2O (R08775, EC 1.14.13.-). Catalysed by 3-demethoxyubiquinol 3-hydroxylase: ubiF.
D-Fructose 6-phosphate <=> D-Fructose 1,6-bisphosphate. ATP + D-Fructose 6-phosphate <=> ADP + D-Fructose 1,6-bisphosphate (R00756, EC 2.7.1.11). Catalysed by 6-phosphofructokinase 1: ECA2352, pfkA (ECA4307).
D-Fructose 1,6-bisphosphate <=> Glycerone phosphate + D-Glyceraldehyde 3-phosphate (R01068, EC 4.1.2.13). Catalysed by fructose-bisphosphate aldolase, class II: ECA0338, ECA0339, fbaA (ECA3911).
D-Glyceraldehyde 3-phosphate <=> Glycerone phosphate (R01015, EC 5.3.1.1). Catalysed by triosephosphate isomerase (TIM): tpiA (ECA0867), tpiA (ECA4272).
D-Glyceraldehyde 3-phosphate <=> 3-Phospho-D-glyceroyl phosphate. D-Glyceraldehyde 3-phosphate + Orthophosphate + NAD+ <=> 3-Phospho-D-glyceroyl phosphate + NADH + H+ (R01061, EC 1.2.1.12). Catalysed by glyceraldehyde 3-phosphate dehydrogenase (phosphorylating): gapA (ECA2344).
D-Glyceraldehyde 3-phosphate + D-Fructose 6-phosphate <=> D-Erythrose 4-phosphate + D-Xylulose 5-phosphate. D-Fructose 6-phosphate + D-Glyceraldehyde 3-phosphate <=> D-Erythrose 4-phosphate + D-Xylulose 5-phosphate (R01067, EC 2.2.1.1). Catalysed by transketolase: tktA1 (ECA0861), ECA1950, ECA1951, tktA2 (ECA3914).
D-Glyceraldehyde 3-phosphate + Sedoheptulose 7-phosphate <=> D-Xylulose 5-phosphate + D-Ribose 5-phosphate. Sedoheptulose 7-phosphate + D-Glyceraldehyde 3-phosphate <=> D-Ribose 5-phosphate + D-Xylulose 5-phosphate (R01641, EC 2.2.1.1). Catalysed by transketolase: tktA1, ECA1950, ECA1951, tktA2.
D-Ribose 5-phosphate <=> 5-Phospho-alpha-D-ribose 1-diphosphate. ATP + D-Ribose 5-phosphate <=> AMP + 5-Phospho-alpha-D-ribose 1-diphosphate (R01049, EC 2.7.6.1). Catalysed by ribose-phosphate pyrophosphokinase: prs (ECA2186).
D-Ribose 5-phosphate <=> D-Ribulose 5-phosphate (R01056, EC 5.3.1.6). Catalysed by ribose 5-phosphate isomerase A: rpiA (ECA3906); ribose 5-phosphate isomerase B: rpiB (ECA0863).
D-Glyceraldehyde 3-phosphate + Sedoheptulose 7-phosphate <=> D-Erythrose 4-phosphate + D-Fructose 6-phosphate. Sedoheptulose 7-phosphate + D-Glyceraldehyde 3-phosphate <=> D-Erythrose 4-phosphate + D-Fructose 6-phosphate (R08575, EC 2.2.1.2). Catalysed by transaldolase: talA (ECA0862), talB (ECA3887).
D-Fructose 6-phosphate <=> D-Fructose 1,6-bisphosphate. D-Fructose 1,6-bisphosphate + H2O <=> D-Fructose 6-phosphate + Orthophosphate (R00762, EC 3.1.3.11). Catalysed by fructose-1,6-bisphosphatase II: glpX (ECA4268); fructose-1,6-bisphosphatase I: fbp (ECA3927).
2-Oxoadipate <=> Glutaryl-CoA. 2-Oxoadipate + CoA + NAD+ <=> Glutaryl-CoA + CO2 + NADH + H+ (R01933, EC 1.2.1.-). Catalysed by dihydrolipoyl dehydrogenase: lpdA; 2-oxoglutarate dehydrogenase E2 component (dihydrolipoamide succinyltransferase): sucB.
Indole <=> L-Tryptophan. L-Serine + Indole <=> L-Tryptophan + H2O (R00674, EC 4.2.1.20). Catalysed by tryptophan synthase alpha chain: trpA; tryptophan synthase beta chain: trpB.
S-Adenosyl-L-methionine <=> S-Adenosylmethioninamine. S-Adenosyl-L-methionine + H+ <=> S-Adenosylmethioninamine + CO2 (R00178, EC 4.1.1.50). Catalysed by S-adenosylmethionine decarboxylase: speD (ECA3334).
Urea <=> Urea-1-carboxylate. ATP + Urea + HCO3- <=> ADP + Orthophosphate + Urea-1-carboxylate (R00774, EC 6.3.4.6). Catalysed by urea/guanidine carboxylase: ECA1917, ECA2142.
Urea-1-carboxylate <=> CO2. Urea-1-carboxylate + H2O <=> 2 CO2 + 2 Ammonia (R00005, EC 3.5.1.54). Catalysed by allophanate hydrolase: ECA2141.
L-Arginine <=> Agmatine. L-Arginine <=> Agmatine + CO2 (R00566, EC 4.1.1.19). Catalysed by arginine decarboxylase: speA (ECA3918).
Agmatine <=> N-Carbamoylputrescine. Agmatine + H2O <=> N-Carbamoylputrescine + Ammonia (R01416, EC 3.5.3.12). Catalysed by agmatine deiminase: ECA4273.
Prephenate <=> 3-(4-Hydroxyphenyl)pyruvate. Prephenate + NAD+ <=> 3-(4-Hydroxyphenyl)pyruvate + CO2 + NADH + H+ (R01728, EC 1.3.1.12). Catalysed by chorismate mutase / prephenate dehydrogenase: tyrA.
Isocitrate <=> Oxalosuccinate. Isocitrate + NADP+ <=> Oxalosuccinate + NADPH + H+ (R01899, EC 1.1.1.42). Catalysed by isocitrate dehydrogenase: icd (ECA2439).
Oxalosuccinate <=> 2-Oxoglutarate. Oxalosuccinate <=> 2-Oxoglutarate + CO2 (R00268, EC 1.1.1.42). Catalysed by isocitrate dehydrogenase: icd.
(S)-Malate <=> Oxaloacetate. (S)-Malate + Quinone <=> Oxaloacetate + Hydroquinone (R00361, EC 1.1.5.4). Catalysed by malate dehydrogenase (quinone): mqo (ECA3082).
(S)-Malate <=> Fumarate. (S)-Malate <=> Fumarate + H2O (R01082, EC 4.2.1.2). Catalysed by fumarate hydratase, class I: fumA (ECA0904); fumarate hydratase, class II: fumC (ECA2262).
D-Glucose 1-phosphate <=> alpha-D-Glucose 6-phosphate (R00959, EC 5.4.2.2). Catalysed by phosphoglucomutase: pgm (ECA1336).
alpha-D-Glucose 6-phosphate <=> beta-D-Glucose 6-phosphate (R02739, EC 5.1.3.15, 5.3.1.9). Catalysed by glucose-6-phosphate 1-epimerase: ECA2345; glucose-6-phosphate isomerase: pgi (ECA3979).
beta-D-Glucose 6-phosphate <=> D-Glucono-1,5-lactone 6-phosphate. beta-D-Glucose 6-phosphate + NADP+ <=> D-Glucono-1,5-lactone 6-phosphate + NADPH + H+ (R02736, EC 1.1.1.363, 1.1.1.49). Catalysed by glucose-6-phosphate 1-dehydrogenase: zwf (ECA2479).
D-Glucono-1,5-lactone 6-phosphate <=> 6-Phospho-D-gluconate. D-Glucono-1,5-lactone 6-phosphate + H2O <=> 6-Phospho-D-gluconate (R02035, EC 3.1.1.31). Catalysed by 6-phosphogluconolactonase: ECA1403, ECA3507.
6-Phospho-D-gluconate <=> D-Ribulose 5-phosphate. 6-Phospho-D-gluconate + NADP+ <=> D-Ribulose 5-phosphate + CO2 + NADPH + H+ (R01528, EC 1.1.1.44). Catalysed by 6-phosphogluconate dehydrogenase: gnd (ECA1444).
6-Phospho-D-gluconate <=> D-Ribulose 5-phosphate. 6-Phospho-D-gluconate + NAD+ <=> D-Ribulose 5-phosphate + CO2 + NADH + H+ (R10221, EC 1.1.1.343). Catalysed by 6-phosphogluconate dehydrogenase: gnd.
beta-D-Glucose 6-phosphate <=> D-Glucono-1,5-lactone 6-phosphate. beta-D-Glucose 6-phosphate + NAD+ <=> D-Glucono-1,5-lactone 6-phosphate + NADH + H+ (R10907, EC 1.1.1.363). Catalysed by glucose-6-phosphate 1-dehydrogenase: zwf.
alpha-D-Glucose 6-phosphate <=> beta-D-Fructose 6-phosphate (R02740, EC 5.3.1.9). Catalysed by glucose-6-phosphate isomerase: pgi.
alpha-D-Glucose 6-phosphate <=> D-Fructose 6-phosphate (R13199, EC 5.3.1.9). Catalysed by glucose-6-phosphate isomerase: pgi.
D-Glucose 1-phosphate <=> D-Glucose 6-phosphate (R08639, EC 5.4.2.2). Catalysed by phosphoglucomutase: pgm.
D-Glucose 6-phosphate <=> D-Glucose. ATP + D-Glucose <=> ADP + D-Glucose 6-phosphate (R00299, EC 2.7.1.2). Catalysed by glucokinase: glk (ECA1401).
D-Gluconic acid <=> 6-Phospho-D-gluconate. ATP + D-Gluconic acid <=> ADP + 6-Phospho-D-gluconate (R01737, EC 2.7.1.12). Catalysed by gluconokinase: gntV (ECA1839).
D-Glucose 6-phosphate <=> D-Fructose 6-phosphate (R00771, EC 5.3.1.9). Catalysed by glucose-6-phosphate isomerase: pgi.
1D-myo-Inositol 3-phosphate <=> myo-Inositol. 1D-myo-Inositol 3-phosphate + H2O <=> myo-Inositol + Orthophosphate (R01187, EC 3.1.3.25). Catalysed by myo-inositol-1(or 4)-monophosphatase: suhB (ECA3240).
myo-Inositol <=> 2,4,6/3,5-Pentahydroxycyclohexanone. myo-Inositol + NAD+ <=> 2,4,6/3,5-Pentahydroxycyclohexanone + NADH + H+ (R01183, EC 1.1.1.18). Catalysed by myo-inositol 2-dehydrogenase / D-chiro-inositol 1-dehydrogenase: idhA (ECA1458).
Starch <=> D-Glucose 1-phosphate. Starch + Orthophosphate <=> Amylose + D-Glucose 1-phosphate (R02111, EC 2.4.1.1). Catalysed by glycogen phosphorylase: malP (ECA4136), glgP (ECA4147); 4-alpha-glucanotransferase: malQ (ECA4135).
L-Homoserine <=> O-Succinyl-L-homoserine. Succinyl-CoA + L-Homoserine <=> CoA + O-Succinyl-L-homoserine (R01777, EC 2.3.1.46). Catalysed by homoserine O-acetyltransferase/O-succinyltransferase: ECA0389; homoserine O-succinyltransferase/O-acetyltransferase: metA (ECA3992).
O-Succinyl-L-homoserine <=> Succinate + L-Cystathionine. O-Succinyl-L-homoserine + L-Cysteine <=> L-Cystathionine + Succinate (R03260, EC 2.5.1.48). Catalysed by cystathionine gamma-synthase: metB (ECA4252).
Succinate <=> Succinyl-CoA. ATP + Succinate + CoA <=> ADP + Orthophosphate + Succinyl-CoA (R00405, EC 6.2.1.5). Catalysed by succinyl-CoA synthetase alpha subunit: sucD (ECA1364); succinyl-CoA synthetase beta subunit: sucC (ECA1363).
Succinate <=> Fumarate. Quinone + Succinate <=> Hydroquinone + Fumarate (R02164, EC 1.3.5.1). Catalysed by succinate dehydrogenase flavoprotein subunit: sdhA (ECA1359); succinate dehydrogenase iron-sulfur subunit: sdhB (ECA1360); succinate dehydrogenase cytochrome b subunit: sdhC (ECA1357); succinate dehydrogenase membrane anchor subunit: sdhD (ECA1358); succinate dehydrogenase flavoprotein subunit: frdA (ECA3969); succinate dehydrogenase iron-sulfur subunit: frdB (ECA3970); succinate dehydrogenase subunit C: frdC (ECA3971); succinate dehydrogenase subunit D: frdD (ECA3972).
L-Threonine <=> 2-Oxobutanoate. L-Threonine <=> 2-Oxobutanoate + Ammonia (R00996, EC 4.3.1.19). Catalysed by threonine dehydratase: tdcB, ilvA.
Fe-coproporphyrin III <=> Coproporphyrin III. Fe-coproporphyrin III + 2 H+ <=> Coproporphyrin III + Fe2+ (R11329, EC 4.99.1.9). Catalysed by protoporphyrin/coproporphyrin ferrochelatase: hemH.
Aminofructose 6-phosphate <=> Iminoerythrose 4-phosphate. Aminofructose 6-phosphate + D-Ribose 5-phosphate <=> Iminoerythrose 4-phosphate + Sedoheptulose 7-phosphate (R06590, EC 2.2.1.1). Catalysed by transketolase: tktA1, ECA1950, ECA1951, tktA2.
AMP <=> ADP. ATP + AMP <=> 2 ADP (R00127, EC 2.7.4.3). Catalysed by adenylate kinase: adk (ECA1180).
IMP <=> 1-(5'-Phosphoribosyl)-5-formamido-4-imidazolecarboxamide. IMP + H2O <=> 1-(5'-Phosphoribosyl)-5-formamido-4-imidazolecarboxamide (R01127, EC 3.5.4.10). Catalysed by phosphoribosylaminoimidazolecarboxamide formyltransferase / IMP cyclohydrolase: purH (ECA0241).
IMP <=> Xanthosine 5'-phosphate. IMP + NAD+ + H2O <=> Xanthosine 5'-phosphate + NADH + H+ (R01130, EC 1.1.1.205). Catalysed by IMP dehydrogenase: guaB (ECA3209).
Xanthosine 5'-phosphate <=> Xanthine. Xanthosine 5'-phosphate + Diphosphate <=> Xanthine + 5-Phospho-alpha-D-ribose 1-diphosphate (R02142, EC 2.4.2.22, 2.4.2.8). Catalysed by hypoxanthine phosphoribosyltransferase: hpt (ECA3328); xanthine phosphoribosyltransferase: gpt (ECA3466).
Xanthosine 5'-phosphate <=> Xanthosine. Xanthosine 5'-phosphate + H2O <=> Xanthosine + Orthophosphate (R02719, EC 3.1.3.5). Catalysed by 5'-nucleotidase / UDP-sugar diphosphatase: ushA (ECA1184).
Xanthosine <=> Xanthine. Xanthosine + Orthophosphate <=> Xanthine + alpha-D-Ribose 1-phosphate (R02297, EC 2.4.2.1). Catalysed by purine-nucleoside phosphorylase: deoD (ECA0730); purine/pyrimidine-nucleoside phosphorylase: ECA1104.
L-Asparagine <=> L-Aspartate. ATP + L-Aspartate + Ammonia <=> AMP + Diphosphate + L-Asparagine (R00483, EC 6.3.1.1). Catalysed by aspartate--ammonia ligase: asnA (ECA0003).
L-Asparagine <=> L-Aspartate. L-Asparagine + H2O <=> L-Aspartate + Ammonia (R00485, EC 3.5.1.1). Catalysed by L-asparaginase: ansB1 (ECA1102), ansA (ECA2340), ansB2 (ECA4126); L-asparaginase / beta-aspartyl-peptidase: ECA0132.
Sulfate <=> Adenylyl sulfate. ATP + Sulfate <=> Diphosphate + Adenylyl sulfate (R00529, EC 2.7.7.4). Catalysed by sulfate adenylyltransferase subunit 1: cysN (ECA3542); sulfate adenylyltransferase subunit 2: cysD (ECA3543).
L-Asparagine <=> L-Aspartate. ATP + L-Aspartate + L-Glutamine + H2O <=> AMP + Diphosphate + L-Asparagine + L-Glutamate (R00578, EC 6.3.5.4). Catalysed by asparagine synthase (glutamine-hydrolysing): asnB (ECA1323).
N-Acetylornithine <=> L-Ornithine. N-Acetylornithine + H2O <=> Acetate + L-Ornithine (R00669, EC 3.5.1.16). Catalysed by acetylornithine deacetylase: argE (ECA0191).
Ethanol <=> Acetaldehyde. Ethanol + NADP+ <=> Acetaldehyde + NADPH + H+ (R00746, EC 1.1.1.2). Catalysed by alcohol/geraniol dehydrogenase (NADP+): ECA3198; alcohol dehydrogenase (NADP+): ECA3950.
Ethanol <=> Acetaldehyde. Ethanol + NAD+ <=> Acetaldehyde + NADH + H+ (R00754, EC 1.1.1.1). Catalysed by S-(hydroxymethyl)glutathione dehydrogenase / alcohol dehydrogenase: adhC (ECA2714); acetaldehyde dehydrogenase / alcohol dehydrogenase: adhE (ECA2326).
5-Phosphoribosylamine <=> 5-Phospho-alpha-D-ribose 1-diphosphate. 5-Phosphoribosylamine + Diphosphate + L-Glutamate <=> L-Glutamine + 5-Phospho-alpha-D-ribose 1-diphosphate + H2O (R01072, EC 2.4.2.14). Catalysed by amidophosphoribosyltransferase: purF (ECA3052).
L-Leucine <=> 4-Methyl-2-oxopentanoate. L-Leucine + 2-Oxoglutarate <=> 4-Methyl-2-oxopentanoate + L-Glutamate (R01090, EC 2.6.1.42). Catalysed by branched-chain amino acid aminotransferase: ECA2971, ilvE.
Phenyllactate <=> Phenylpyruvate. Phenyllactate + NAD+ <=> Phenylpyruvate + NADH + H+ (R01370, EC 1.1.1.237). Catalysed by hydroxycarboxylate dehydrogenase B: ECA1527.
Phenyllactate <=> Phenylpyruvate. Phenyllactate + NADP+ <=> Phenylpyruvate + NADPH + H+ (R01371, EC 1.1.1.237). Catalysed by hydroxycarboxylate dehydrogenase B: ECA1527.
alpha-D-Glucose <=> beta-D-Glucose (R01602, EC 5.1.3.3). Catalysed by aldose 1-epimerase: galM (ECA1388).
beta-D-Glucose <=> beta-D-Glucose 6-phosphate. ATP + beta-D-Glucose <=> ADP + beta-D-Glucose 6-phosphate (R01600, EC 2.7.1.2). Catalysed by glucokinase: glk.
Apo-[acyl-carrier protein] <=> Acyl-carrier protein. CoA + Apo-[acyl-carrier protein] <=> Adenosine 3',5'-bisphosphate + Acyl-carrier protein (R01625, EC 2.7.8.7). Catalysed by holo-[acyl-carrier protein] synthase: acpS (ECA3274); enterobactin synthetase component D / holo-[acyl-carrier protein] synthase: entD.
alpha-D-Glucose <=> alpha-D-Glucose 6-phosphate. ATP + alpha-D-Glucose <=> ADP + alpha-D-Glucose 6-phosphate (R01786, EC 2.7.1.2). Catalysed by glucokinase: glk.
(S)-3-Hydroxybutanoyl-CoA <=> Acetoacetyl-CoA. (S)-3-Hydroxybutanoyl-CoA + NAD+ <=> Acetoacetyl-CoA + NADH + H+ (R01975, EC 1.1.1.35). Catalysed by 3-hydroxyacyl-CoA dehydrogenase / enoyl-CoA hydratase / 3-hydroxybutyryl-CoA epimerase: ECA3078; 3-hydroxyacyl-CoA dehydrogenase / enoyl-CoA hydratase / 3-hydroxybutyryl-CoA epimerase / enoyl-CoA isomerase: fadB (ECA0208).
N-Acetylornithine <=> N-Acetyl-L-glutamate 5-semialdehyde. N-Acetylornithine + 2-Oxoglutarate <=> N-Acetyl-L-glutamate 5-semialdehyde + L-Glutamate (R02283, EC 2.6.1.11). Catalysed by acetylornithine/N-succinyldiaminopimelate aminotransferase: argD (ECA4065).
Prunasin <=> Mandelonitrile. Prunasin + H2O <=> Mandelonitrile + D-Glucose (R02558, EC 3.2.1.21). Catalysed by beta-glucosidase: bglX; beta-glucosidase: celH.
(R,R)-Butane-2,3-diol <=> (R)-Acetoin. (R,R)-Butane-2,3-diol + NAD+ <=> (R)-Acetoin + NADH + H+ (R02946, EC 1.1.1.4). Catalysed by meso-butanediol dehydrogenase / (S,S)-butanediol dehydrogenase / diacetyl reductase: budC.
Prunasin <=> Amygdalin. Prunasin + D-Glucose <=> Amygdalin + H2O (R02985, EC 3.2.1.21). Catalysed by beta-glucosidase: bglX; beta-glucosidase: celH.
(S)-3-Hydroxybutanoyl-CoA <=> Crotonoyl-CoA. (S)-3-Hydroxybutanoyl-CoA <=> Crotonoyl-CoA + H2O (R03026, EC 4.2.1.17). Catalysed by 3-hydroxyacyl-CoA dehydrogenase / enoyl-CoA hydratase / 3-hydroxybutyryl-CoA epimerase: ECA3078; 3-hydroxyacyl-CoA dehydrogenase / enoyl-CoA hydratase / 3-hydroxybutyryl-CoA epimerase / enoyl-CoA isomerase: fadB.
(R)-3-(4-Hydroxyphenyl)lactate <=> 3-(4-Hydroxyphenyl)pyruvate. (R)-3-(4-Hydroxyphenyl)lactate + NAD+ <=> 3-(4-Hydroxyphenyl)pyruvate + NADH + H+ (R03337, EC 1.1.1.237). Catalysed by hydroxycarboxylate dehydrogenase B: ECA1527.
(R)-3-(4-Hydroxyphenyl)lactate <=> 3-(4-Hydroxyphenyl)pyruvate. (R)-3-(4-Hydroxyphenyl)lactate + NADP+ <=> 3-(4-Hydroxyphenyl)pyruvate + NADPH + H+ (R03339, EC 1.1.1.237). Catalysed by hydroxycarboxylate dehydrogenase B: ECA1527.
(S,S)-Butane-2,3-diol <=> (S)-Acetoin. (S,S)-Butane-2,3-diol + NAD+ <=> (S)-Acetoin + NADH + H+ (R03707, EC 1.1.1.76). Catalysed by meso-butanediol dehydrogenase / (S,S)-butanediol dehydrogenase / diacetyl reductase: budC.
5-Phosphoribosylamine <=> 5'-Phosphoribosylglycinamide. ATP + 5-Phosphoribosylamine + Glycine <=> ADP + Orthophosphate + 5'-Phosphoribosylglycinamide (R04144, EC 6.3.4.13). Catalysed by phosphoribosylamine---glycine ligase: purD (ECA0240).
5'-Phosphoribosylglycinamide <=> 5'-Phosphoribosyl-N-formylglycinamide. 10-Formyltetrahydrofolate + 5'-Phosphoribosylglycinamide <=> Tetrahydrofolate + 5'-Phosphoribosyl-N-formylglycinamide (R04325, EC 2.1.2.2). Catalysed by phosphoribosylglycinamide formyltransferase 1: purN (ECA1253).
5'-Phosphoribosyl-N-formylglycinamide <=> 2-(Formamido)-N1-(5'-phosphoribosyl)acetamidine. ATP + 5'-Phosphoribosyl-N-formylglycinamide + L-Glutamine + H2O <=> ADP + Orthophosphate + 2-(Formamido)-N1-(5'-phosphoribosyl)acetamidine + L-Glutamate (R04463, EC 6.3.5.3). Catalysed by phosphoribosylformylglycinamidine synthase: purL (ECA3258).
2-(Formamido)-N1-(5'-phosphoribosyl)acetamidine <=> Aminoimidazole ribotide. ATP + 2-(Formamido)-N1-(5'-phosphoribosyl)acetamidine <=> ADP + Orthophosphate + Aminoimidazole ribotide (R04208, EC 6.3.3.1). Catalysed by phosphoribosylformylglycinamidine cyclo-ligase: purM (ECA1254).
Aminoimidazole ribotide <=> 5-Carboxyamino-1-(5-phospho-D-ribosyl)imidazole. ATP + Aminoimidazole ribotide + HCO3- <=> ADP + Orthophosphate + 5-Carboxyamino-1-(5-phospho-D-ribosyl)imidazole (R07404, EC 6.3.4.18). Catalysed by 5-(carboxyamino)imidazole ribonucleotide synthase: purK (ECA3157).
5-Carboxyamino-1-(5-phospho-D-ribosyl)imidazole <=> 1-(5-Phospho-D-ribosyl)-5-amino-4-imidazolecarboxylate (R07405, EC 5.4.99.18). Catalysed by 5-(carboxyamino)imidazole ribonucleotide mutase: purE (ECA3156).
1-(5-Phospho-D-ribosyl)-5-amino-4-imidazolecarboxylate <=> 1-(5'-Phosphoribosyl)-5-amino-4-(N-succinocarboxamide)-imidazole. ATP + 1-(5-Phospho-D-ribosyl)-5-amino-4-imidazolecarboxylate + L-Aspartate <=> ADP + Orthophosphate + 1-(5'-Phosphoribosyl)-5-amino-4-(N-succinocarboxamide)-imidazole (R04591, EC 6.3.2.6). Catalysed by phosphoribosylaminoimidazole-succinocarboxamide synthase: purC (ECA1264).
1-(5'-Phosphoribosyl)-5-amino-4-(N-succinocarboxamide)-imidazole <=> 1-(5'-Phosphoribosyl)-5-amino-4-imidazolecarboxamide. 1-(5'-Phosphoribosyl)-5-amino-4-(N-succinocarboxamide)-imidazole <=> Fumarate + 1-(5'-Phosphoribosyl)-5-amino-4-imidazolecarboxamide (R04559, EC 4.3.2.2). Catalysed by adenylosuccinate lyase: purB (ECA2444), ECA4197.
1-(5'-Phosphoribosyl)-5-amino-4-imidazolecarboxamide <=> 1-(5'-Phosphoribosyl)-5-formamido-4-imidazolecarboxamide. 10-Formyltetrahydrofolate + 1-(5'-Phosphoribosyl)-5-amino-4-imidazolecarboxamide <=> Tetrahydrofolate + 1-(5'-Phosphoribosyl)-5-formamido-4-imidazolecarboxamide (R04560, EC 2.1.2.3). Catalysed by phosphoribosylaminoimidazolecarboxamide formyltransferase / IMP cyclohydrolase: purH.
5'-Phosphoribosylglycinamide <=> 5'-Phosphoribosyl-N-formylglycinamide. Formate + ATP + 5'-Phosphoribosylglycinamide <=> ADP + Orthophosphate + 5'-Phosphoribosyl-N-formylglycinamide (R06974, EC 6.3.1.21). Catalysed by phosphoribosylglycinamide formyltransferase 2: purT (ECA2477).
(2S,3S)-3-Hydroxy-2-methylbutanoyl-CoA <=> 2-Methylacetoacetyl-CoA. (2S,3S)-3-Hydroxy-2-methylbutanoyl-CoA + NAD+ <=> 2-Methylacetoacetyl-CoA + NADH + H+ (R04203, EC 1.1.1.35). Catalysed by 3-hydroxyacyl-CoA dehydrogenase / enoyl-CoA hydratase / 3-hydroxybutyryl-CoA epimerase: ECA3078; 3-hydroxyacyl-CoA dehydrogenase / enoyl-CoA hydratase / 3-hydroxybutyryl-CoA epimerase / enoyl-CoA isomerase: fadB.
(2S,3S)-3-Hydroxy-2-methylbutanoyl-CoA <=> 2-Methylbut-2-enoyl-CoA. (2S,3S)-3-Hydroxy-2-methylbutanoyl-CoA <=> 2-Methylbut-2-enoyl-CoA + H2O (R04204, EC 4.2.1.17). Catalysed by 3-hydroxyacyl-CoA dehydrogenase / enoyl-CoA hydratase / 3-hydroxybutyryl-CoA epimerase: ECA3078; 3-hydroxyacyl-CoA dehydrogenase / enoyl-CoA hydratase / 3-hydroxybutyryl-CoA epimerase / enoyl-CoA isomerase: fadB.
2-Octaprenyl-6-methoxy-1,4-benzoquinone <=> 2-Octaprenyl-3-methyl-6-methoxy-1,4-benzoquinone. 2-Octaprenyl-6-methoxy-1,4-benzoquinone + S-Adenosyl-L-methionine <=> 2-Octaprenyl-3-methyl-6-methoxy-1,4-benzoquinone + S-Adenosyl-L-homocysteine (R04990). Catalysed by demethylmenaquinone methyltransferase / 2-methoxy-6-polyprenyl-1,4-benzoquinol methylase: ubiE.
2-Octaprenyl-3-methyl-5-hydroxy-6-methoxy-1,4-benzoquinone <=> Ubiquinone-8. 2-Octaprenyl-3-methyl-5-hydroxy-6-methoxy-1,4-benzoquinone + S-Adenosyl-L-methionine <=> Ubiquinone-8 + S-Adenosyl-L-homocysteine (R05614, EC 2.1.1.64). Catalysed by 2-polyprenyl-6-hydroxyphenyl methylase / 3-demethylubiquinone-9 3-methyltransferase: ubiG.
meso-2,3-Butanediol <=> (R)-Acetoin. meso-2,3-Butanediol + NAD+ <=> (R)-Acetoin + NADH + H+ (R10505, EC 1.1.1.-). Catalysed by meso-butanediol dehydrogenase / (S,S)-butanediol dehydrogenase / diacetyl reductase: budC.
Links Sinigrin and Sinigrin-6-phosphate. Sinigrin + Protein N(pi)-phospho-L-histidine <=> Sinigrin-6-phosphate + Protein histidine (R13791, EC 2.7.1.-). Catalysed by beta-glucoside PTS system EIICBA component: ECA0661, ECA0860, arbF (ECA1870), ECA4388.
UDP-glucose <=> D-Glucose 1-phosphate. UTP + D-Glucose 1-phosphate <=> Diphosphate + UDP-glucose (R00289, EC 2.7.7.9). Catalysed by UTP--glucose-1-phosphate uridylyltransferase: galF (ECA1443), galU (ECA2329).
D-Fructose <=> D-Fructose 6-phosphate. ATP + D-Fructose <=> ADP + D-Fructose 6-phosphate (R00760, EC 2.7.1.4). Catalysed by fructokinase: scrK (ECA0364), ECA1107.
Sucrose <=> D-Fructose. Sucrose + H2O <=> D-Fructose + D-Glucose (R00801, EC 3.2.1.20, 3.2.1.26). Catalysed by alpha-glucosidase: ECA1968; beta-fructofuranosidase: scrB (ECA0361).
Enzyme N6-(dihydrolipoyl)lysine + NAD+ <=> Enzyme N6-(lipoyl)lysine + NADH + H+ (R07618, EC 1.8.1.4). Catalysed by dihydrolipoyl dehydrogenase: lpdA.
Sinigrin-6-phosphate + H2O <=> Allyl isothiocyanate + Sulfate + D-Glucose 6-phosphate (R13792, EC 3.2.1.86). Catalysed by 6-phospho-beta-glucosidase: ECA0662, ECA0859, ECA1451, arbB (ECA1871), ascB (ECA2166), celH, bglH (ECA4387), ECA4407, bglA (ECA4432).

[Other genes on the map]
glpE (ECA4139): thiosulfate sulfurtransferase [K02439; EC 2.8.1.1]
plsX (ECA1794): fatty acid/phospholipid synthesis protein [K03621; EC 2.3.1.274]
ECA4274: putative carbon-nitrogen hydrolase [K12251; EC 3.5.1.53]
pvcB (ECA3380): pyoverdine biosynthesis protein [K22874; EC 1.14.20.9, 1.14.20.10]
pvcA (ECA3381): pyoverdine biosynthesis protein [K22952; EC 4.1.99.24]
ECA0723: putative sterol transferase [K24843]

Name of this pathway: Biosynthesis of secondary metabolites - Pectobacterium atrosepticum SCRI1043
KEGG pathway eca01110

[Modules complete in this genome]
Valine/isoleucine biosynthesis, pyruvate => valine / 2-oxobutanoate => isoleucine (M00019)
Cysteine biosynthesis, serine => cysteine (M00021)
Shikimate pathway, phosphoenolpyruvate + erythrose-4P => chorismate (M00022)
Tryptophan biosynthesis, chorismate => tryptophan (M00023)
Phenylalanine biosynthesis, chorismate => phenylpyruvate => phenylalanine (M00024)
Riboflavin biosynthesis, plants and bacteria, GTP => riboflavin/FMN/FAD (M00125)
C10-C20 isoprenoid biosynthesis, bacteria (M00364)
Histidine biosynthesis, PRPP => histidine (M00026)
Glyoxylate cycle (M00012)
Menaquinone biosynthesis, chorismate (+ polyprenyl-PP) => menaquinol (M00116)
Ubiquinone biosynthesis, prokaryotes, chorismate (+ polyprenyl-PP) => ubiquinol (M00117)
Pantothenate biosynthesis, valine/L-aspartate => pantothenate (M00119)
Threonine biosynthesis, aspartate => homoserine => threonine (M00018)
Heme biosynthesis, plants and bacteria, glutamate => heme (M00121)
C5 isoprenoid biosynthesis, non-mevalonate pathway (M00096)
Leucine biosynthesis, 2-oxoisovalerate => 2-oxoisocaproate (M00432)
Siroheme biosynthesis, glutamyl-tRNA => siroheme (M00846)
dTDP-L-Rha biosynthesis, Glc-1P => dTDP-L-Rha (M00793)
Ubiquinone biosynthesis, O2-independent, prokaryotes, chorismate (+ polyprenyl-PP) => ubiquinol (M00989)

[Related pathways]
Glycolysis / Gluconeogenesis; Citrate cycle (TCA cycle); Pentose phosphate pathway; Ascorbate and aldarate metabolism; Ubiquinone and other terpenoid-quinone biosynthesis; Arginine biosynthesis; Purine metabolism; Alanine, aspartate and glutamate metabolism; Glycine, serine and threonine metabolism; Monobactam biosynthesis; Cysteine and methionine metabolism; Valine, leucine and isoleucine degradation; Valine, leucine and isoleucine biosynthesis; Lysine biosynthesis; Carbapenem biosynthesis; Histidine metabolism; Tryptophan metabolism; Phenylalanine, tyrosine and tryptophan biosynthesis; Novobiocin biosynthesis; Phenazine biosynthesis; Phosphonate and phosphinate metabolism; Cyanoamino acid metabolism; Starch and sucrose metabolism; Streptomycin biosynthesis; Polyketide sugar unit biosynthesis; Acarbose and validamycin biosynthesis; Glycerophospholipid metabolism; alpha-Linolenic acid metabolism; Glyoxylate and dicarboxylate metabolism; Butanoate metabolism; Riboflavin metabolism; Pantothenate and CoA biosynthesis; Porphyrin metabolism; Terpenoid backbone biosynthesis; Biosynthesis of various other secondary metabolites; Biosynthesis of various antibiotics; Biosynthesis of various plant secondary metabolites; Biosynthesis of siderophore group nonribosomal peptides
